One subsystem of 16bestgem Phytophthora infestans, a genome-scale metabolic model of Phytophthora infestans: 3 reactions and 7 genes.

1. D-Glycerate:NADP+ 2-oxidoreductase
   D-glycerate + NAD(P)+ <-> H+ + hydroxypyruvate + NAD(P)H  (cytosol)
   Genes: (PITG_04031T0 and PITG_21053T0) or (PITG_04032T0) or (PITG_06444T0)

2. L-Serine:glyoxylate aminotransferase
   glyoxylate + L-serine <-> hydroxypyruvate + glycine  (cytosol)
   Genes: (PITG_06216T0) or (PITG_11472T0) or (PITG_11474T0)

3. L-Serine:pyruvate aminotransferase
   pyruvate + L-serine <-> L-alanine + hydroxypyruvate  (cytosol)
   Genes: (PITG_06216T0) or (PITG_11472T0) or (PITG_11474T0)

Subsystem: L-serine biosynthesis II